Cofactor and Prosthetic Group Biosynthesis in an organism or community that the file does not name
Subsystem of LC (Chrats-Melkonian/mi_cheese), a genome-scale metabolic model of an organism or community that the file does not name. It holds 101 reactions and 74 genes.
The model file names no subsystems; reactions are grouped by the subsystem or pathway that their identifiers have in BiGG, VMH, KEGG or MetaCyc, so a group may be only a fragment of its pathway.

1. Acyl-carrier protein synthase (ACPS1), EC 2.7.8.7
   Apoprotein + CoA → Acyl carrier protein + H+ + Adenosine 3',5'-bisphosphate  (cytosol)
   Genes: CHCC5614_ID_89_7

2. 4-amino-4-deoxychorismate synthase (ADCS), EC 2.6.1.85
   Chorismate + L-Glutamine → 4-amino-4-deoxychorismate + L-Glutamate  (cytosol)
   Genes: CHCC5614_ID_36_14 or CHCC5614_ID_36_15

3. 4-aminobenzoate synthase (ADCL), EC 4.1.3.38
   4-amino-4-deoxychorismate → 4-Aminobenzoate + H+ + Pyruvate  (cytosol)
   Genes: CHCC5614_ID_1_5

4. 1-deoxy-D-xylulose 5-phosphate synthase (DXPS), EC 2.2.1.7
   Glyceraldehyde 3-phosphate + H+ + Pyruvate → CO2 + 1-deoxy-D-xylulose 5-phosphate  (cytosol)
   Genes: CHCC5614_ID_65_15 or CHCC5614_ID_72_10

5. 1-deoxy-D-xylulose reductoisomerase (DXPRIi), EC 1.1.1.267
   1-deoxy-D-xylulose 5-phosphate + H+ + NADPH → 2-C-methyl-D-erythritol 4-phosphate + NADP+  (cytosol)

6. 2-C-methyl-D-erythritol 4-phosphate cytidylyltransferase (MEPCT), EC 2.7.7.60
   2-C-methyl-D-erythritol 4-phosphate + CTP + H+ → 4-(cytidine 5'-diphospho)-2-C-methyl-D-erythritol + Diphosphate  (cytosol)

7. 4-(cytidine 5'-diphospho)-2-C-methyl-D-erythritol kinase (CDPMEK), EC 2.7.1.148
   4-(cytidine 5'-diphospho)-2-C-methyl-D-erythritol + ATP → 2-phospho-4-(cytidine 5'-diphospho)-2-C-methyl-D-erythritol + ADP + H+  (cytosol)

8. 2-C-methyl-D-erythritol 2,4-cyclodiphosphate synthase (MECDPS), EC 4.6.1.12
   2-phospho-4-(cytidine 5'-diphospho)-2-C-methyl-D-erythritol → 2-C-methyl-D-erythritol 2,4-cyclodiphosphate + CMP  (cytosol)

9. Dihydrofolate synthase (DHFS), EC 6.3.2.17
   ATP + Dihydropteroate + L-Glutamate → ADP + 7,8-Dihydrofolate + H+ + Phosphate  (cytosol)
   Genes: CHCC5614_ID_23_94

10. Dihydrofolate reductase (DHFR), EC 1.5.1.3
   7,8-Dihydrofolate + H+ + NADPH ⇌ NADP+ + 5,6,7,8-Tetrahydrofolate  (cytosol)
   Genes: CHCC5614_ID_23_86 or CHCC5614_ID_29_30

11. Glutamyl-tRNA synthetase (GLUTRS), EC 6.1.1.24
   ATP + L-Glutamate + TRNA (Glu) → AMP + L-Glutamyl-tRNA(Glu) + Diphosphate  (cytosol)
   Genes: CHCC5614_ID_26_65

12. Glutamyl-tRNA reductase (GLUTRR), EC 1.2.1.70
   L-Glutamyl-tRNA(Glu) + H+ + NADPH → L-Glutamate 1-semialdehyde + NADP+ + TRNA (Glu)  (cytosol)

13. Glutamate-1-semialdehyde aminotransferase (G1SAT), EC 5.4.3.8
   L-Glutamate 1-semialdehyde ⇌ 5-Amino-4-oxopentanoate  (cytosol)

14. Porphobilinogen synthase (PPBNGS), EC 4.2.1.24
   2 5-Amino-4-oxopentanoate → H+ + 2 H2O + Porphobilinogen  (cytosol)

15. Hydroxymethylbilane synthase (HMBS), EC 4.3.1.8
   H2O + 4 Porphobilinogen → Hydroxymethylbilane + 4 Ammonium  (cytosol)

16. Uroporphyrinogen-III synthase (UPP3S), EC 4.2.1.75
   Hydroxymethylbilane → H2O + Uroporphyrinogen III  (cytosol)

17. Uroporphyrinogen decarboxylase (uroporphyrinogen III) (UPPDC1), EC 4.1.1.37
   4 H+ + Uroporphyrinogen III → 4 CO2 + Coproporphyrinogen III  (cytosol)

18. Coproporphyrinogen oxidase (O2 required) (CPPPGO), EC 1.3.3.3
   Coproporphyrinogen III + 2 H+ + O2 → 2 CO2 + 2 H2O + Protoporphyrinogen IX  (cytosol)
   Genes: CHCC5614_ID_23_75

19. Protoporphyrinogen oxidase (aerobic) (PPPGO), EC 1.3.3.4
   1.5 O2 + Protoporphyrinogen IX → 3 H2O + Protoporphyrin  (cytosol)
   Genes: CHCC5614_ID_1_54

20. Ferrochelatase (FCLT), EC 4.99.1.1
   Fe2+ + Protoporphyrin → 2 H+ + Protoheme  (cytosol)
   Genes: CHCC5614_ID_41_37

21. O-Phospho-4-hydroxy-L-threonine:2-oxoglutarate aminotransferase (OHPBAT), EC 2.6.1.52
   L-Glutamate + 2-Oxo-3-hydroxy-4-phosphobutanoate ⇌ 2-Oxoglutarate + O-Phospho-4-hydroxy-L-threonine  (cytosol)
   Genes: CHCC5614_ID_1_49

22. 4-Hydroxy-L-threonine synthase (4HTHRS), EC 4.2.3.1
   H2O + O-Phospho-4-hydroxy-L-threonine → 4-Hydroxy-L-threonine + Phosphate  (cytosol)
   Genes: CHCC5614_ID_26_10

23. 4-Hydroxy-L-threonine kinase (4HTHRK), EC 2.7.1
   4-Hydroxy-L-threonine + ATP → ADP + H+ + O-Phospho-4-hydroxy-L-threonine  (cytosol)

24. S-adenosylmethione:2-demthylmenaquinole methyltransferase (menaquinone 8) (AMMQLT8), EC 2.1.1.163
   2-Demethylmenaquinol 8 + S-Adenosyl-L-methionine → S-Adenosyl-L-homocysteine + H+ + Menaquinol 8  (cytosol)

25. Biotin synthase (BTS3r), EC 2.8.1.6
   Dethiobiotin + 2 Sulfur ⇌ Biotin + Hydrogen sulfide  (cytosol)

26. 3,4-Dihydroxy-2-butanone-4-phosphate synthase (DB4PS), EC 4.1.99.12
   D-Ribulose 5-phosphate → 3,4-dihydroxy-2-butanone 4-phosphate + Formate + H+  (cytosol)
   Genes: CHCC5614_ID_12_8

27. Riboflavin synthase (RBFSa), EC 2.5.1.78
   4-(1-D-Ribitylamino)-5-aminouracil + 3,4-dihydroxy-2-butanone 4-phosphate → 6,7-Dimethyl-8-(1-D-ribityl)lumazine + 2 H2O + Phosphate  (cytosol)
   Genes: CHCC5614_ID_12_7 or (CHCC5614_ID_12_7 and CHCC5614_ID_12_9)

28. Riboflavin synthase (RBFSb), EC 2.5.1.9
   2 6,7-Dimethyl-8-(1-D-ribityl)lumazine → 4-(1-D-Ribitylamino)-5-aminouracil + Riboflavin  (cytosol)
   Genes: CHCC5614_ID_12_7 or (CHCC5614_ID_12_7 and CHCC5614_ID_12_9)

29. Riboflavin kinase (RBFK), EC 2.7.1.26
   ATP + Riboflavin → ADP + FMN + H+  (cytosol)
   Genes: CHCC5614_ID_23_63

30. FMN adenylyltransferase (FMNAT), EC 2.7.7.2
   ATP + FMN + H+ → FAD + Diphosphate  (cytosol)
   Genes: CHCC5614_ID_23_63

31. 1-hydroxy-2-methyl-2-(E)-butenyl 4-diphosphate reductase (dmpp) (DMPPS), EC 1.17.1.2
   H+ + 1-hydroxy-2-methyl-2-(E)-butenyl 4-diphosphate + NADH → Dimethylallyl diphosphate + H2O + NAD+  (cytosol)
   Genes: CHCC5614_ID_27_11

32. Dimethylallyltranstransferase (DMATT), EC 2.5.1.1
   Dimethylallyl diphosphate + Isopentenyl diphosphate → Geranyl diphosphate + Diphosphate  (cytosol)
   Genes: CHCC5614_ID_24_16 or CHCC5614_ID_8_89

33. Geranyltranstransferase (GRTT), EC 2.5.1.10
   Geranyl diphosphate + Isopentenyl diphosphate → Farnesyl diphosphate + Diphosphate  (cytosol)
   Genes: CHCC5614_ID_24_16 or CHCC5614_ID_8_89

34. Octaprenyl pyrophosphate synthase (OCTDPS), EC 2.5.1.90
   Farnesyl diphosphate + 5 Isopentenyl diphosphate → All-trans-Octaprenyl diphosphate + 5 Diphosphate  (cytosol)
   Genes: CHCC5614_ID_8_89

35. 1,4-dihydroxy-2-naphthoate octaprenyltransferase (DHNAOT)
   1,4-Dihydroxy-2-naphthoate + All-trans-Octaprenyl diphosphate → 2-Demethylmenaquinone 8 + CO2 + H+ + Diphosphate  (cytosol)
   Genes: CHCC5614_ID_8_88

36. Isopentenyl-diphosphate D-isomerase (IPDDI), EC 5.3.3.2
   Isopentenyl diphosphate ⇌ Dimethylallyl diphosphate  (cytosol)
   Genes: CHCC5614_ID_13_71

37. Glutathione oxidoreductase (GTHOr), EC 1.8.1.7
   Oxidized glutathione + H+ + NADPH ⇌ 2 Reduced glutathione + NADP+  (cytosol)
   Genes: CHCC5614_ID_26_66 or CHCC5614_ID_89_4

38. GTP cyclohydrolase I (GTPCI), EC 3.5.4.16
   GTP + H2O → 2-Amino-4-hydroxy-6-(erythro-1,2,3-trihydroxypropyl)dihydropteridine triphosphate + Formate + H+  (cytosol)
   Genes: CHCC5614_ID_23_91

39. Dihydroneopterin triphosphate pyrophosphatase (DNTPPA), EC 3.6.1.67
   2-Amino-4-hydroxy-6-(erythro-1,2,3-trihydroxypropyl)dihydropteridine triphosphate + H2O → Dihydroneopterin monophosphate + H+ + Diphosphate  (cytosol)
   Genes: CHCC5614_ID_19_106 or CHCC5614_ID_43_14 or CHCC5614_ID_8_54 or CHCC5614_ID_9_20

40. Dihydroneopterin monophosphate dephosphorylase (DNMPPA), EC 3.6.1.-
   Dihydroneopterin monophosphate + H2O → Dihydroneopterin + Phosphate  (cytosol)
   Genes: CHCC5614_ID_19_106 or CHCC5614_ID_43_14 or CHCC5614_ID_56_22

41. GTP cyclohydrolase II (25drapp) (GTPCII2), EC 3.5.4.25
   GTP + 3 H2O → 2,5-Diamino-6-(ribosylamino)-4-(3H)-pyrimidinone 5'-phosphate + Formate + 2 H+ + Diphosphate  (cytosol)

42. Diaminohydroxyphosphoribosylaminopryrimidine deaminase (25drapp) (DHPPDA2), EC 3.5.4.26
   2,5-Diamino-6-(ribosylamino)-4-(3H)-pyrimidinone 5'-phosphate + H+ + H2O → 5-Amino-6-(5'-phosphoribosylamino)uracil + Ammonium  (cytosol)
   Genes: CHCC5614_ID_12_10

43. 5-amino-6-(5-phosphoribosylamino)uracil reductase (APRAUR), EC 1.1.1.193
   5-Amino-6-(5'-phosphoribosylamino)uracil + H+ + NADPH → 5-Amino-6-(5'-phosphoribitylamino)uracil + NADP+  (cytosol)
   Genes: CHCC5614_ID_12_10 or CHCC5614_ID_12_7

44. Pyrimidine phosphatase (PMDPHT), EC 3.1.3.-
   5-Amino-6-(5'-phosphoribitylamino)uracil + H2O → 4-(1-D-Ribitylamino)-5-aminouracil + Phosphate  (cytosol)
   Genes: CHCC5614_ID_12_7

45. GTP diphosphokinase (GTPDPK), EC 2.7.6.5
   ATP + GTP → AMP + Guanosine 3'-diphosphate 5'-triphosphate + H+  (cytosol)
   Genes: CHCC5614_ID_13_115 or CHCC5614_ID_55_9

46. Guanosine 3'-diphosphate 5'-triphosphate 3'-diphosphatase (GDPTPDP), EC 3.1.7.2
   Guanosine 3'-diphosphate 5'-triphosphate + H2O → GTP + Diphosphate  (cytosol)

47. Hydroxyethylthiazole kinase (HETZK), EC 2.7.1.50
   4-Methyl-5-(2-hydroxyethyl)-thiazole + ATP → 4-Methyl-5-(2-phosphoethyl)-thiazole + ADP + H+  (cytosol)
   Genes: CHCC5614_ID_18_15

48. Thiamine-phosphate diphosphorylase (TMPPP), EC 2.5.1.3
   2-Methyl-4-amino-5-hydroxymethylpyrimidine diphosphate + 4-Methyl-5-(2-phosphoethyl)-thiazole + H+ → Diphosphate + Thiamin monophosphate  (cytosol)
   Genes: CHCC5614_ID_18_13 or CHCC5614_ID_18_14

49. Thiamine-phosphate kinase (TMPK), EC 2.7.4.16
   ATP + Thiamin monophosphate → ADP + Thiamine diphosphate  (cytosol)

50. Acidphosphatase (THMDP), EC 3.1.3.2
   2 H2O + Thiamine diphosphate → H+ + 2 Phosphate + Thiamin  (cytosol)

51. Hydroxymethylpyrimidine kinase (ATP) (HMPK1), EC 2.7.1.49
   4-Amino-5-hydroxymethyl-2-methylpyrimidine + ATP → 4-Amino-2-methyl-5-phosphomethylpyrimidine + ADP + H+  (cytosol)
   Genes: CHCC5614_ID_13_39 or CHCC5614_ID_18_14

52. Phosphomethylpyrimidine kinase (PMPK), EC 2.7.4.7
   4-Amino-2-methyl-5-phosphomethylpyrimidine + ATP → 2-Methyl-4-amino-5-hydroxymethylpyrimidine diphosphate + ADP  (cytosol)
   Genes: CHCC5614_ID_13_39 or CHCC5614_ID_18_14

53. 2-Methyl-4-amino-5-hydroxymethylpyrimidine diphosphatase (2MAHMP)
   2-Methyl-4-amino-5-hydroxymethylpyrimidine diphosphate + H2O → 4-Amino-2-methyl-5-phosphomethylpyrimidine + H+ + Phosphate  (cytosol)
   Genes: CHCC5614_ID_28_14 or CHCC5614_ID_37_79

54. Isochorismate synthase (ICHORS), EC 5.4.4.2
   Chorismate ⇌ Isochorismate  (cytosol)
   Genes: CHCC5614_ID_27_110

55. 1-hydroxy-2-methyl-2-(E)-butenyl 4-diphosphate reductase (ipdp) (IPDPS), EC 1.17.1.2
   H+ + 1-hydroxy-2-methyl-2-(E)-butenyl 4-diphosphate + NADH → H2O + Isopentenyl diphosphate + NAD+  (cytosol)
   Genes: CHCC5614_ID_27_11

56. 3-methyl-2-oxobutanoate hydroxymethyltransferase (MOHMT), EC 2.1.2.11
   3-Methyl-2-oxobutanoate + H2O + 5,10-Methylenetetrahydrofolate → 2-Dehydropantoate + 5,6,7,8-Tetrahydrofolate  (cytosol)

57. 2-dehydropantoate 2-reductase (DPR), EC 1.1.1.169
   2-Dehydropantoate + H+ + NADPH → NADP+ + (R)-Pantoate  (cytosol)
   Genes: CHCC5614_ID_51_35 or CHCC5614_ID_5_11

58. Pantothenate synthase (PANTS), EC 6.3.2.1
   Beta-Alanine + ATP + (R)-Pantoate → AMP + H+ + (R)-Pantothenate + Diphosphate  (cytosol)

59. Pantothenate kinase (PNTK), EC 2.7.1.33
   ATP + (R)-Pantothenate → D-4'-Phosphopantothenate + ADP + H+  (cytosol)
   Genes: CHCC5614_ID_28_11 or CHCC5614_ID_6_61

60. Phosphopantothenate-cysteine ligase (PPNCL2), EC 6.3.2.5
   D-4'-Phosphopantothenate + CTP + L-Cysteine → N-((R)-4-Phosphopantothenoyl)-L-cysteine + CMP + H+ + Diphosphate  (cytosol)
   Genes: CHCC5614_ID_43_4 or CHCC5614_ID_43_5

61. Phosphopantothenoylcysteine decarboxylase (PPCDC), EC 4.1.1.36
   N-((R)-4-Phosphopantothenoyl)-L-cysteine + H+ → CO2 + Pantetheine 4'-phosphate  (cytosol)
   Genes: CHCC5614_ID_43_4 or CHCC5614_ID_43_5

62. Pantetheine-phosphate adenylyltransferase (PTPATi), EC 2.7.7.3
   ATP + H+ + Pantetheine 4'-phosphate → Dephospho-CoA + Diphosphate  (cytosol)
   Genes: CHCC5614_ID_15_4

63. Dephospho-CoA kinase (DPCOAK), EC 2.7.1.24
   ATP + Dephospho-CoA → ADP + CoA + H+  (cytosol)
   Genes: CHCC5614_ID_76_10

64. NAD diphosphatase (NADDP), EC 3.6.1.9
   H2O + NAD+ → AMP + 2 H+ + NMN  (cytosol)
   Genes: CHCC5614_ID_13_57 or CHCC5614_ID_23_8

65. Nicotinamide-nucleotide adenylyltransferase (NMNAT), EC 2.7.7.18
   ATP + H+ + NMN → NAD+ + Diphosphate  (cytosol)
   Genes: CHCC5614_ID_23_22 or CHCC5614_ID_29_62

66. NAD kinase (NADK), EC 2.7.1.23
   ATP + NAD+ → ADP + H+ + NADP+  (cytosol)
   Genes: CHCC5614_ID_13_114

67. NADP phosphatase (NADPPPS), EC 3.1.3.-
   H2O + NADP+ → NAD+ + Phosphate  (cytosol)

68. NAD synthase (nh3) (NADS1), EC 6.3.1.5
   ATP + Deamino-NAD+ + Ammonium → AMP + H+ + NAD+ + Diphosphate  (cytosol)
   Genes: CHCC5614_ID_23_26

69. Nicotinamidase (NNAM), EC 3.5.1.19
   H2O + Nicotinamide → Nicotinate + Ammonium  (cytosol)
   Genes: CHCC5614_ID_26_62 or CHCC5614_ID_37_18 or CHCC5614_ID_8_8

70. Octanoate non-lipoylated apo domain ligase (OCTNLL)
   ATP + H+ + Octanoate (n-C8:0) → AMP + Octanoate (protein bound) + Diphosphate  (cytosol)
   Genes: CHCC5614_ID_34_13

71. Lipoate synthase (LIPOS)
   [4Fe-4S] iron-sulfur cluster + 2 S-Adenosyl-L-methionine + H+ + NAD+ + Octanoate (protein bound) → [2Fe-2S] iron-sulfur cluster + 2 5'-Deoxyadenosine + 2 Fe2+ + Lipoate (protein bound) + 2 L-Methionine + NADH  (cytosol)

72. Biotin synthase (BTS5)
   [2Fe-2S] iron-sulfur cluster + S-Adenosyl-L-methionine + Dethiobiotin → [2Fe-1S] desulfurated iron-sulfur cluster + Biotin + 5'-Deoxyadenosine + H+ + L-Methionine  (cytosol)

73. ISC [2Fe-2S] regeneration (I2FE2SR)
   [2Fe-1S] desulfurated iron-sulfur cluster + IscS with bound sulfur + IscU scaffold protein → 4 H+ + IscS sulfur acceptor protein + IscU with bound [2Fe-2S] cluster  (cytosol)
   Genes: CHCC5614_ID_19_53 or CHCC5614_ID_40_15 or (CHCC5614_ID_19_53 and CHCC5614_ID_70_6)

74. ISC Cysteine desulfuration (ICYSDS)
   L-Cysteine + IscS sulfur acceptor protein → L-Alanine + IscS with bound sulfur  (cytosol)
   Genes: CHCC5614_ID_19_53 or CHCC5614_ID_40_15

75. Alanine transaminase (ALATA_L2)
   L-Alanine + Pyridoxal 5'-phosphate → Pyridoxamine 5'-phosphate + Pyruvate  (cytosol)
   Genes: CHCC5614_ID_1_51

76. Hypothetical enyme (HYPOE), EC 3.1.3.74
   H2O + Pyridoxamine 5'-phosphate → Phosphate + Pyridoxamine  (cytosol)
   Genes: CHCC5614_ID_23_79

77. Pyridoxamine kinase (PYDAMK), EC 2.7.1.35
   ATP + Pyridoxamine → ADP + H+ + Pyridoxamine 5'-phosphate  (cytosol)

78. Pyridoxamine 5'-phosphate oxidase (PYAM5PO), EC 1.4.3.5
   H2O + O2 + Pyridoxamine 5'-phosphate → Hydrogen peroxide + Ammonium + Pyridoxal 5'-phosphate  (cytosol)

79. D-alanine transaminase (ALATA_D2)
   D-Alanine + Pyridoxal 5'-phosphate → Pyridoxamine 5'-phosphate + Pyruvate  (cytosol)
   Genes: CHCC5614_ID_1_51

80. Pyridoxal 5-phosphate phosphatase (PYDXPP), EC 3.1.3.74
   H2O + Pyridoxal 5'-phosphate → Phosphate + Pyridoxal  (cytosol)
   Genes: CHCC5614_ID_23_79 or CHCC5614_ID_27_105 or CHCC5614_ID_28_14 or CHCC5614_ID_37_79 or CHCC5614_ID_82_10

81. Pyridoxal kinase (PYDXK), EC 2.7.1.35
   ATP + Pyridoxal → ADP + H+ + Pyridoxal 5'-phosphate  (cytosol)

82. ISC [2Fe-2S] Synthesis II (I2FE2SS2)
   FADH2 + 2 Fe2+ + 2 IscS with bound sulfur + IscU with bound [2Fe-2S] cluster → FAD + 6 H+ + 2 IscS sulfur acceptor protein + IscU with two bound [2Fe-2S] clusters  (cytosol)
   Genes: CHCC5614_ID_19_53 or CHCC5614_ID_40_15 or (CHCC5614_ID_19_53 and CHCC5614_ID_70_6)

83. ISC [4Fe-4S] Reduction (I4FE4SR)
   FADH2 + 2 H+ + IscU with two bound [2Fe-2S] clusters → FAD + IscU with bound [4Fe-4S] cluster  (cytosol)
   Genes: CHCC5614_ID_40_15 or CHCC5614_ID_70_6

84. ISC [4Fe-4S] Transfer (I4FE4ST)
   4 H+ + IscU with bound [4Fe-4S] cluster → [4Fe-4S] iron-sulfur cluster + IscU scaffold protein  (cytosol)
   Genes: CHCC5614_ID_40_15 or CHCC5614_ID_70_6

85. ISC [2Fe-2S] Transfer (I2FE2ST)
   4 H+ + IscU with bound [2Fe-2S] cluster → [2Fe-2S] iron-sulfur cluster + IscU scaffold protein  (cytosol)
   Genes: CHCC5614_ID_40_15 or CHCC5614_ID_70_6

86. SUF [2Fe-2S] regeneration (S2FE2SR)
   [2Fe-1S] desulfurated iron-sulfur cluster + ATP + H2O + SufBCD scaffold complex + SufSE with bound sulfur → ADP + 5 H+ + Phosphate + SufBCD with bound [2Fe-2S] cluster + SufSE sulfur acceptor complex  (cytosol)
   Genes: CHCC5614_ID_70_10 or (CHCC5614_ID_70_10 and CHCC5614_ID_70_5) or (CHCC5614_ID_70_10 and CHCC5614_ID_70_8) or (CHCC5614_ID_70_10 and CHCC5614_ID_70_5 and CHCC5614_ID_70_8)

87. SUF [2Fe-2S] Synthesis II (S2FE2SS2)
   ATP + FADH2 + 2 Fe2+ + H2O + SufBCD with bound [2Fe-2S] cluster + 2 SufSE with bound sulfur → ADP + FAD + 7 H+ + Phosphate + SufBCD with two bound [2Fe-2S] clusters + 2 SufSE sulfur acceptor complex  (cytosol)
   Genes: CHCC5614_ID_70_10 or (CHCC5614_ID_70_10 and CHCC5614_ID_70_5) or (CHCC5614_ID_70_10 and CHCC5614_ID_70_8) or (CHCC5614_ID_70_10 and CHCC5614_ID_70_5 and CHCC5614_ID_70_8)

88. SUF [4Fe-4S] Reduction (S4FE4SR)
   FADH2 + 2 H+ + SufBCD with two bound [2Fe-2S] clusters → FAD + SufBCD with bound [4Fe-4S] cluster  (cytosol)
   Genes: CHCC5614_ID_70_10 or (CHCC5614_ID_70_10 and CHCC5614_ID_70_5)

89. SUF [4Fe-4S] Transfer (S4FE4ST)
   4 H+ + SufBCD with bound [4Fe-4S] cluster → [4Fe-4S] iron-sulfur cluster + SufBCD scaffold complex  (cytosol)
   Genes: CHCC5614_ID_70_10 and CHCC5614_ID_70_5

90. SUF Cysteine desulfuration (SCYSDS)
   L-Cysteine + SufSE sulfur acceptor complex → L-Alanine + SufSE with bound sulfur  (cytosol)
   Genes: CHCC5614_ID_70_8

91. SUF [2Fe-2S] Transfer (S2FE2ST)
   4 H+ + SufBCD with bound [2Fe-2S] cluster → [2Fe-2S] iron-sulfur cluster + SufBCD scaffold complex  (cytosol)
   Genes: CHCC5614_ID_70_10 and CHCC5614_ID_70_5

92. 5'-deoxyadenosine nuclosidase (5DOAN)
   5'-Deoxyadenosine + H2O → 5'-deoxyribose + Adenine  (cytosol)
   Genes: CHCC5614_ID_19_30

93. Ribosylnicotinamide kinase (RNMK), EC 2.7.1.22
   ATP + N Ribosylnicotinamide C11H15N2O5 → ADP + H+ + NMN  (cytosol)
   Genes: CHCC5614_ID_29_62

94. O-succinylbenzoate-CoA synthase (SUCBZS), EC 4.2.1.113
   2-Succinyl-6-hydroxy-2,4-cyclohexadiene-1-carboxylate → H2O + O-Succinylbenzoate  (cytosol)
   Genes: CHCC5614_ID_27_115

95. O-succinylbenzoate-CoA ligase (SUCBZL), EC 6.2.1.26
   ATP + CoA + O-Succinylbenzoate → AMP + Diphosphate + O-Succinylbenzoyl-CoA  (cytosol)
   Genes: CHCC5614_ID_27_114

96. Naphthoate synthase (NPHS), EC 4.1.3.36
   O-Succinylbenzoyl-CoA → CoA + 1,4-Dihydroxy-2-naphthoate  (cytosol)
   Genes: CHCC5614_ID_27_113

97. L-aspartate oxidase (ASPO6), EC 1.4.3.16
   L-Aspartate + O2 → H+ + Hydrogen peroxide + Iminoaspartate  (cytosol)

98. Quinolinate synthase (QULNS), EC 2.5.1.72
   Dihydroxyacetone phosphate + Iminoaspartate → 2 H2O + Phosphate + Quinolinate  (cytosol)

99. Nicotinate-nucleotide diphosphorylase (carboxylating) (NNDPR), EC 2.4.2.19
   2 H+ + 5-Phospho-alpha-D-ribose 1-diphosphate + Quinolinate → CO2 + Nicotinate D-ribonucleotide + Diphosphate  (cytosol)

100. Pyridoxine 5-phosphate phosphatase (PDXPP), EC 3.1.3.74
   H2O + Pyridoxine 5'-phosphate → Phosphate + Pyridoxine  (cytosol)
   Genes: CHCC5614_ID_23_79 or CHCC5614_ID_27_105

101. Pyridoxine kinase (PYDXNK), EC 2.7.1.35
   ATP + Pyridoxine → ADP + H+ + Pyridoxine 5'-phosphate  (cytosol)